One subsystem of AGORA2 Enterococcus faecium UAA718, a genome-scale metabolic model of Enterococcus faecium UAA718, version 2.01: 5 reactions and 6 genes.

reaction | equation | compartment | EC | gene rule | PMID
hydroxymethylpyrimidine kinase (ATP) | 4-Amino-5-hydroxymethyl-2-methylpyrimidine + ATP => 4-Amino-2-methyl-5-phosphomethylpyrimidine + ADP + H+ | cytosol | 2.7.1.49 | SK5_RS15605 | -
phosphomethylpyrimidine kinase | 4-Amino-2-methyl-5-phosphomethylpyrimidine + ATP => 2-Methyl-4-amino-5-hydroxymethylpyrimidine diphosphate + ADP | cytosol | 2.7.4.7 | 1157456.3.1114_18.peg | -
tRNA uracil 4-sulfurtransferase | Adenylyl-[ThiS protein] + S-sulfanylcysteine-[IscS protein] + NADPH <=> AMP + HS-[IscS protein] + NADP+ + Thiocarboxy-[ThiS protein] | cytosol | - | 1157456.3.2161_15.peg | -
thiazole phosphate synthesis | ATP + L-cysteine + 1-deoxy-D-xylulose 5-phosphate + L-tyrosine => 4-Hydroxy-benzyl alcohol + 4-Methyl-5-(2-phosphoethyl)-thiazole + L-alanine + AMP + CO2 + H2O + H+ + Diphosphate | cytosol | - | unknown gene and (SK5_RS09050 or SK5_RS10875) and unknown genes | -
Thiamin Pyrophosphokinase (Ec 2.7.6.2) | ATP + Thiamin => AMP + H+ + Thiamine diphosphate | cytosol | 2.7.6.2 | SK5_RS11340 | -

Genes: SK5_RS15605, 1157456.3.1114_18.peg, 1157456.3.2161_15.peg, SK5_RS09050, SK5_RS10875, SK5_RS11340

Subsystem: Thiamine metabolism